Reactions with no subsystem in Escherichia coli (genome 562.55296) (part 1 of 4)
Subsystem of BiGGr 562_55296, a genome-scale metabolic model of Escherichia coli (genome 562.55296). It holds 581 reactions and 261 genes.

reaction | equation | compartment | EC | gene rule | PMID
__Ecoli_panGEMs__GLCS1: Glycogen synthase (ADPGlc) | ADP alpha-D-glucoside(2-) => ADP(3-) + Glycogen + hydron | cytosol | - | HPMMEPBK_02707 | -
__Ecoli_panGEMs__GLCP: Glycogen phosphorylase | Glycogen + phosphate => D-glucopyranose 1-phosphate(2-) | cytosol | - | HPMMEPBK_02706 or HPMMEPBK_02693 | -
__Ecoli_panGEMs__MLTP3: Maltodextrin phosphorylase (maltoheptaose) | Maltoheptaose + phosphate <=> D-glucopyranose 1-phosphate(2-) + Maltohexaose | cytosol | - | HPMMEPBK_02693 | -
__Ecoli_panGEMs__MLTP2: Maltodextrin phosphorylase (maltohexaose) | Maltohexaose + phosphate <=> D-glucopyranose 1-phosphate(2-) + Maltopentaose | cytosol | - | HPMMEPBK_02693 | -
__Ecoli_panGEMs__MLTG3: Maltodextrin glucosidase (maltopentaose) | H2O + Maltopentaose => D-glucopyranose + Maltotetraose | cytosol | - | HPMMEPBK_04115 | -
__Ecoli_panGEMs__MLTG2: Maltodextrin glucosidase (maltotetraose) | H2O + Maltotetraose => D-glucopyranose + Maltotriose | cytosol | - | HPMMEPBK_04115 | -
__Ecoli_panGEMs__MLTG1: Maltodextrin glucosidase (maltotriose) | H2O + Maltotriose => D-glucopyranose + maltose | cytosol | - | HPMMEPBK_04115 | -
__Ecoli_panGEMs__AMALT3: Amylomaltase (maltopentaose) | maltose + Maltopentaose => D-glucopyranose + Maltohexaose | cytosol | - | HPMMEPBK_02692 | -
__Ecoli_panGEMs__MLTG4: Maltodextrin glucosidase (maltohexaose) | H2O + Maltohexaose => D-glucopyranose + Maltopentaose | cytosol | - | HPMMEPBK_04115 | -
__Ecoli_panGEMs__MLTP1: Maltodextrin phosphorylase (maltopentaose) | Maltopentaose + phosphate <=> D-glucopyranose 1-phosphate(2-) + Maltotetraose | cytosol | - | HPMMEPBK_02693 | -
__Ecoli_panGEMs__AMALT2: Amylomaltase (maltotetraose) | maltose + Maltotetraose => D-glucopyranose + Maltopentaose | cytosol | - | HPMMEPBK_02692 | -
__Ecoli_panGEMs__AMALT4: Amylomaltase (maltohexaose) | maltose + Maltohexaose => D-glucopyranose + Maltoheptaose | cytosol | - | HPMMEPBK_02692 | -
__Ecoli_panGEMs__MLTG5: Maltodextrin glucosidase (maltoheptaose) | H2O + Maltoheptaose => D-glucopyranose + Maltohexaose | cytosol | - | HPMMEPBK_04115 | -
__Ecoli_panGEMs__AMALT1: Amylomaltase (maltotriose) | maltose + Maltotriose => D-glucopyranose + Maltotetraose | cytosol | - | HPMMEPBK_02692 | -
__Ecoli_panGEMs__GLBRAN2: 1,4-alpha-glucan branching enzyme (glycogen -> bglycogen) | Glycogen => Branching glycogen | cytosol | - | HPMMEPBK_02710 | -
__Ecoli_panGEMs__GLCP2: Glycogen phosphorylase | Branching glycogen + phosphate => D-glucopyranose 1-phosphate(2-) | cytosol | - | HPMMEPBK_02693 or HPMMEPBK_02706 | -
__Ecoli_panGEMs__GLBRAN2:2: 1,4-alpha-glucan branching enzyme (glycogen -> bglycogen) | Branching glycogen => Glycogen | cytosol | - | HPMMEPBK_02709 | -
__Ecoli_panGEMs__BIOMASS_Ec_iML1515_WT_75p37M: Biomass reaction | 0.000223 (6R)-10-formyltetrahydrofolate(2-) [cytosol] + 0.000223 2-demethylmenaquinol-8 [cytosol] + 2.5e-05 di-mu-sulfido-diiron(2+) [cytosol] + 0.000248 tetra-mu3-sulfido-tetrairon(2+) [cytosol] + 0.000223 5-Methyltetrahydrofolate [cytosol] + 0.000279 acetyl-CoA(4-) [cytosol] + 0.000223 cobamamide [cytosol] + 0.499149 L-alanine [cytosol] + 0.000223 (S)-S-adenosyl-L-methionine [cytosol] + 0.28742 L-argininium(1+) [cytosol] + 0.234232 L-asparagine [cytosol] + 0.234232 L-aspartate(1-) [cytosol] + 75.5522 ATP(4-) [cytosol] + 2e-06 biotinate [cytosol] + 0.004952 calcium(2+) [cytosol] + 0.000223 chorismate(2-) [cytosol] + 0.004952 chloride [cytosol] + 0.002944 Cardiolipin (tetrahexadecanoyl, n-C16:0) [periplasm] + 0.00229 Cardiolipin (tetrahexadec-9-enoyl, n-C16:1) [periplasm] + 0.00118 Cardiolipin (tetraoctadec-11-enoyl, n-C18:1) [periplasm] + 0.000168 coenzyme A(4-) [cytosol] + 2.4e-05 cobalt(2+) [cytosol] + 0.008151 Core oligosaccharide lipid A [extracellular space] + 0.129799 CTP(4-) [cytosol] + 0.000674 copper(2+) [cytosol] + 0.088988 L-cysteine zwitterion [cytosol] + 0.024805 dATP(4-) [cytosol] + 0.025612 dCTP(4-) [cytosol] + 0.025612 dGTP(4-) [cytosol] + 0.024805 dTTP(4-) [cytosol] + 0.000223 enterobactin [cytosol] + 0.000223 FAD [cytosol] + 0.006388 iron(2+) [cytosol] + 0.007428 iron(3+) [cytosol] + 0.255712 L-glutamine [cytosol] + 0.255712 L-glutamate(1-) [cytosol] + 0.595297 glycine [cytosol] + 0.154187 Glycogen [cytosol] + 0.000223 glutathionate(1-) [cytosol] + 0.209121 GTP(4-) [cytosol] + 70.0288 H2O [cytosol] + 0.000223 ferroheme o(2-) [cytosol] + 0.092056 L-histidine zwitterion [cytosol] + 0.282306 L-isoleucine zwitterion [cytosol] + 0.18569 potassium(1+) [cytosol] + 0.437778 L-leucine zwitterion [cytosol] + 3e-06 Lipoate (protein bound) [cytosol] + 0.333448 L-lysinium(1+) [cytosol] + 3.1e-05 malonyl-CoA(5-) [cytosol] + 0.149336 L-methionine [cytosol] + 0.008253 magnesium(2+) [cytosol] + 0.000223 (6R)-5,10-methylenetetrahydrofolate(2-) [cytosol] + 0.000658 manganese(2+) [cytosol] + 7e-06 molybdate [cytosol] + 7e-06 Molybdopterin cytosine dinucleotide [cytosol] + 7e-06 Molybdopterin guanine dinucleotide [cytosol] + 0.000223 menaquinol-8 [cytosol] + 0.001345 Two linked disacharide tripeptide murein units (uncrosslinked, middle of chain) [periplasm] + 0.000605 Two disacharide linked murein units, tripeptide crosslinked tetrapeptide (A2pm->D-ala) (middle of chain) [periplasm] + 0.005381 Two linked disacharide tetrapeptide murein units (uncrosslinked, middle of chain) [periplasm] + 0.005448 Two disacharide linked murein units, tetrapeptide corsslinked tetrapeptide (A2pm->D-ala) (middle of chain) [periplasm] + 0.000673 Three disacharide linked murein units (tetrapeptide crosslinked tetrapeptide (A2pm->D-ala) & tetrapeptide corsslinked tetrapeptide (A2pm->D-ala)) (middle of chain) [periplasm] + 0.001787 NAD(1-) [cytosol] + 4.5e-05 NADH(2-) [cytosol] + 0.000112 NADP(3-) [cytosol] + 0.000335 NADPH(4-) [cytosol] + 0.012379 ammonium [cytosol] + 0.000307 nickel(2+) [cytosol] + 0.044164 1,2-dihexadecanoyl-sn-glycero-3-phosphoethanolamine zwitterion [periplasm] + 0.03435 Phosphatidylethanolamine (dihexadec-9enoyl, n-C16:1) [periplasm] + 0.017704 Phosphatidylethanolamine (dioctadec-11-enoyl, n-C18:1) [periplasm] + 0.010599 Phosphatidylglycerol (dihexadecanoyl, n-C16:0) [periplasm] + 0.008244 Phosphatidylglycerol (dihexadec-9-enoyl, n-C16:1) [periplasm] + 0.004249 Phosphatidylglycerol (dioctadec-11-enoyl, n-C18:1) [periplasm] + 0.180021 L-phenylalanine zwitterion [cytosol] + 0.000223 ferroheme b(2-) [cytosol] + 0.214798 L-proline [cytosol] + 0.03327 1,4-butanediammonium [cytosol] + 0.000223 pyridoxal 5'-phosphate(2-) [cytosol] + 0.000223 ubiquinol-8 [cytosol] + 0.000223 riboflavin [cytosol] + 0.209684 L-serine [cytosol] + 0.000223 siroheme(8-) [cytosol] + 0.004126 sulfate [cytosol] + 0.006744 spermidine(3+) [cytosol] + 9.8e-05 succinyl-CoA(5-) [cytosol] + 0.000223 (6S)-5,6,7,8-tetrahydrofolate(2-) [cytosol] + 0.000223 thiamine(1+) diphosphate(3-) [cytosol] + 0.246506 L-threonine zwitterion [cytosol] + 0.055234 L-tryptophan zwitterion [cytosol] + 0.133993 L-tyrosine [cytosol] + 5.5e-05 ditrans,polycis-undecaprenyl diphosphate(3-) [cytosol] + 0.140101 UTP(4-) [cytosol] + 0.411184 L-valine zwitterion [cytosol] + 0.000324 zinc(2+) [cytosol] => 75.3772 ADP(3-) [cytosol] + 75.3772 hydron [cytosol] + 75.3732 phosphate [cytosol] + 0.749831 diphosphate(3-) [cytosol] | several | - | - | -
__Ecoli_panGEMs__RNDR1: Ribonucleoside-diphosphate reductase (ADP) | ADP(3-) + Reduced thioredoxin => dADP(3-) + H2O + Oxidized thioredoxin | cytosol | - | (HPMMEPBK_01738 and HPMMEPBK_01352 and HPMMEPBK_01353) or (HPMMEPBK_03065 and HPMMEPBK_01352 and HPMMEPBK_01353) | -
__Ecoli_panGEMs__TRDR: Thioredoxin reductase (NADPH) | hydron + NADPH(4-) + Oxidized thioredoxin => NADP(3-) + Reduced thioredoxin | cytosol | - | (HPMMEPBK_04612 and HPMMEPBK_03065) or (HPMMEPBK_01738 and HPMMEPBK_04612) | -
__Ecoli_panGEMs__RNDR3: Ribonucleoside-diphosphate reductase (CDP) | CDP(3-) + Reduced thioredoxin => dCDP(3-) + H2O + Oxidized thioredoxin | cytosol | - | (HPMMEPBK_03065 and HPMMEPBK_01352 and HPMMEPBK_01353) or (HPMMEPBK_01738 and HPMMEPBK_01352 and HPMMEPBK_01353) | -
__Ecoli_panGEMs__RNDR4: Ribonucleoside-diphosphate reductase (UDP) | Reduced thioredoxin + UDP(3-) => dUDP(3-) + H2O + Oxidized thioredoxin | cytosol | - | (HPMMEPBK_03065 and HPMMEPBK_01352 and HPMMEPBK_01353) or (HPMMEPBK_01352 and HPMMEPBK_01353 and HPMMEPBK_01738) | -
__Ecoli_panGEMs__PAPSR: Phosphoadenylyl-sulfate reductase (thioredoxin) | 3'-phosphonato-5'-adenylyl sulfate(4-) + Reduced thioredoxin => 2 hydron + adenosine 3',5'-bismonophosphate(4-) + sulfite + Oxidized thioredoxin | cytosol | - | (HPMMEPBK_01738 and HPMMEPBK_01942) or (HPMMEPBK_03065 and HPMMEPBK_01942) | -
__Ecoli_panGEMs__FMNAT: FMN adenylyltransferase | ATP(4-) + FMN + hydron => FAD + diphosphate(3-) | cytosol | - | HPMMEPBK_03752 | -
__Ecoli_panGEMs__GLUTRR: Glutamyl-tRNA reductase | L-Glutamyl-tRNA(Glu) + hydron + NADPH(4-) => (S)-4-amino-5-oxopentanoic acid + NADP(3-) + TRNA (Glu) | cytosol | - | HPMMEPBK_00293 | -
__Ecoli_panGEMs__GLUTRS: Glutamyl-tRNA synthetase | ATP(4-) + L-glutamate(1-) + TRNA (Glu) => adenosine 5'-monophosphate(2-) + L-Glutamyl-tRNA(Glu) + diphosphate(3-) | cytosol | - | HPMMEPBK_01561 | -
GLUDy_1: glutamate dehydrogenase (NADP) | L-glutamate(1-) + H2O + NADP(3-) <=> 2-oxoglutarate(2-) + hydron + NADPH(4-) + ammonium | cytosol | - | HPMMEPBK_00860 or (HPMMEPBK_02469 and HPMMEPBK_02468) | -
__Ecoli_panGEMs__KAS14: Beta-ketoacyl-ACP synthase | Acetyl-ACP + hydron + Malonyl-[acyl-carrier protein] => Acyl carrier protein + Acetoacetyl-ACP + CO2 | cytosol | - | HPMMEPBK_01439 or HPMMEPBK_00198 | -
__Ecoli_panGEMs__AACPS1: Acyl-[acyl-carrier-protein] synthetase (n-C14:0) | Acyl carrier protein + ATP(4-) + tetradecanoate => adenosine 5'-monophosphate(2-) + Myristoyl-ACP (n-C14:0ACP) + diphosphate(3-) | cytosol | - | HPMMEPBK_00197 and HPMMEPBK_02021 | -
__Ecoli_panGEMs__EDTXS2: Endotoxin Synthesis (myristoyl transferase) | KDO(2)-lipid IV(A) with laurate + Myristoyl-ACP (n-C14:0ACP) => Acyl carrier protein + (Kdo)2-lipid A(6-) (E. coli) | cytosol | - | HPMMEPBK_00958 | -
__Ecoli_panGEMs__MCOATA: Malonyl-CoA-ACP transacylase | Acyl carrier protein + malonyl-CoA(5-) <=> coenzyme A(4-) + Malonyl-[acyl-carrier protein] | cytosol | - | HPMMEPBK_00197 and HPMMEPBK_00195 | -
__Ecoli_panGEMs__MACPD: Malonyl-ACP decarboxylase | hydron + Malonyl-[acyl-carrier protein] => Acetyl-ACP + CO2 | cytosol | - | HPMMEPBK_01439 | -
__Ecoli_panGEMs__ACOATA: Acetyl-CoA ACP transacylase | Acyl carrier protein + acetyl-CoA(4-) <=> Acetyl-ACP + coenzyme A(4-) | cytosol | - | HPMMEPBK_00197 and HPMMEPBK_00194 | -
__Ecoli_panGEMs__ACPS1: Acyl-carrier protein synthase | Apoprotein + coenzyme A(4-) => Acyl carrier protein + hydron + adenosine 3',5'-bismonophosphate(4-) | cytosol | - | HPMMEPBK_01719 or HPMMEPBK_02751 | -
__Ecoli_panGEMs__AACPS2: Acyl-[acyl-carrier-protein] synthetase  (n-C14:1) | Acyl carrier protein + ATP(4-) + myristoleate => adenosine 5'-monophosphate(2-) + diphosphate(3-) + Cis-tetradec-7-enoyl-[acyl-carrier protein] (n-C14:1) | cytosol | - | HPMMEPBK_00197 and HPMMEPBK_02021 | -
__Ecoli_panGEMs__3OAS161: 3-oxoacyl-[acyl-carrier-protein] synthase (n-C16:1) | hydron + Malonyl-[acyl-carrier protein] + Cis-tetradec-7-enoyl-[acyl-carrier protein] (n-C14:1) => 3-oxo-cis-palm-9-eoyl-[acyl-carrier protein] + Acyl carrier protein + CO2 | cytosol | - | HPMMEPBK_01439 | -
__Ecoli_panGEMs__3OAR161: 3-oxoacyl-[acyl-carrier-protein] reductase (n-C16:1) | 3-oxo-cis-palm-9-eoyl-[acyl-carrier protein] + hydron + NADPH(4-) => (R)-3-hydroxy-cis-palm-9-eoyl-[acyl-carrier protein] + NADP(3-) | cytosol | - | HPMMEPBK_00196 | -
__Ecoli_panGEMs__3HAD161: 3-hydroxyacyl-[acyl-carrier-protein] dehydratase (n-C16:1) | (R)-3-hydroxy-cis-palm-9-eoyl-[acyl-carrier protein] => H2O + Trans-3-cis-9-palmitoleoyl-[acyl-carrier protein] | cytosol | - | HPMMEPBK_00062 or HPMMEPBK_03903 | -
__Ecoli_panGEMs__EAR161x: Enoyl-[acyl-carrier-protein] reductase (NADH) (n-C16:1) | hydron + NADH(2-) + Trans-3-cis-9-palmitoleoyl-[acyl-carrier protein] => Cis-hexadec-9-enoyl-[acyl-carrier protein] (n-C16:1) + NAD(1-) | cytosol | - | HPMMEPBK_00375 | -
__Ecoli_panGEMs__EDTXS3: Endotoxin Synthesis (palmitoleoyl ACP) | Cis-hexadec-9-enoyl-[acyl-carrier protein] (n-C16:1) + (KDO)2-lipid IVA(6-) => Acyl carrier protein + KDO(2)-lipid IV(A) with palmitoleoyl | cytosol | - | HPMMEPBK_01541 | -
__Ecoli_panGEMs__AACPS3: Acyl-[acyl-carrier-protein] synthetase  (n-C16:0) | Acyl carrier protein + ATP(4-) + hexadecanoate => adenosine 5'-monophosphate(2-) + Palmitoyl-ACP (n-C16:0ACP) + diphosphate(3-) | cytosol | - | HPMMEPBK_00197 and HPMMEPBK_02021 | -
__Ecoli_panGEMs__G3PAT160: Glycerol-3-phosphate acyltransferase (C16:0) | sn-glycerol 3-phosphate(2-) + Palmitoyl-ACP (n-C16:0ACP) => 1-palmitoyl-sn-glycerol 3-phosphate(2-) + Acyl carrier protein | cytosol | - | HPMMEPBK_00197 and HPMMEPBK_03343 | -
__Ecoli_panGEMs__AGPAT160: 1-hexadecanoyl-sn-glycerol 3-phosphate O-acyltransferase (n-C16:0) | 1-palmitoyl-sn-glycerol 3-phosphate(2-) + Palmitoyl-ACP (n-C16:0ACP) => Acyl carrier protein + 1,2-dihexadecanoyl-sn-glycerol-3-phosphate(2-) | cytosol | - | HPMMEPBK_02278 | -
__Ecoli_panGEMs__AACPS4: Acyl-[acyl-carrier-protein] synthetase  (n-C16:1) | Acyl carrier protein + ATP(4-) + palmitoleate => adenosine 5'-monophosphate(2-) + Cis-hexadec-9-enoyl-[acyl-carrier protein] (n-C16:1) + diphosphate(3-) | cytosol | - | HPMMEPBK_02021 and HPMMEPBK_00197 | -
__Ecoli_panGEMs__3OAS181: 3-oxoacyl-[acyl-carrier-protein] synthase (n-C18:1) | hydron + Cis-hexadec-9-enoyl-[acyl-carrier protein] (n-C16:1) + Malonyl-[acyl-carrier protein] => 3-oxo-cis-vacc-11-enoyl-[acyl-carrier protein] + Acyl carrier protein + CO2 | cytosol | - | HPMMEPBK_00198 | -
__Ecoli_panGEMs__3OAR181: 3-oxoacyl-[acyl-carrier-protein] reductase (n-C18:1) | 3-oxo-cis-vacc-11-enoyl-[acyl-carrier protein] + hydron + NADPH(4-) => (R)-3-hydroxy-cis-vacc-11-enoyl-[acyl-carrier protein] + NADP(3-) | cytosol | - | HPMMEPBK_00196 | -
__Ecoli_panGEMs__3HAD181: 3-hydroxyacyl-[acyl-carrier-protein] dehydratase (n-C18:1) | (R)-3-hydroxy-cis-vacc-11-enoyl-[acyl-carrier protein] => H2O + Trans-3-cis-11-vacceoyl-[acyl-carrier protein] | cytosol | - | HPMMEPBK_00062 or HPMMEPBK_03903 | -
__Ecoli_panGEMs__EAR181x: Enoyl-[acyl-carrier-protein] reductase (NADH) (n-C18:1) | hydron + NADH(2-) + Trans-3-cis-11-vacceoyl-[acyl-carrier protein] => NAD(1-) + Cis-octadec-11-enoyl-[acyl-carrier protein] (n-C18:1) | cytosol | - | HPMMEPBK_00375 | -
__Ecoli_panGEMs__G3PAT181: Glycerol-3-phosphate acyltransferase (C18:1) | sn-glycerol 3-phosphate(2-) + Cis-octadec-11-enoyl-[acyl-carrier protein] (n-C18:1) => 1-octadec-11-enoyl-sn-glycerol 3-phosphate + Acyl carrier protein | cytosol | - | HPMMEPBK_00197 and HPMMEPBK_03343 | -
__Ecoli_panGEMs__AGPAT181: 1-octadec-7-enoyl-sn-glycerol 3-phosphate O-acyltransferase (n-C18:1) | 1-octadec-11-enoyl-sn-glycerol 3-phosphate + Cis-octadec-11-enoyl-[acyl-carrier protein] (n-C18:1) => Acyl carrier protein + 1,2-dioctadec-11-enoyl-sn-glycerol 3-phosphate | cytosol | - | HPMMEPBK_02278 | -
__Ecoli_panGEMs__UAGAAT: UDP-N-acetylglucosamine acyltransferase | (R)-3-Hydroxytetradecanoyl-[acyl-carrier protein] + UDP-N-acetyl-alpha-D-glucosamine(2-) <=> Acyl carrier protein + UDP-3-O-[(3R)-3-hydroxytetradecanoyl]-N-acetylglucosamine(2-) | cytosol | - | HPMMEPBK_00197 and HPMMEPBK_03904 | -
__Ecoli_panGEMs__AACPS5: Acyl-[acyl-carrier-protein] synthetase  (n-C18:1) | Acyl carrier protein + ATP(4-) + oleate => adenosine 5'-monophosphate(2-) + Cis-octadec-11-enoyl-[acyl-carrier protein] (n-C18:1) + diphosphate(3-) | cytosol | - | HPMMEPBK_00197 and HPMMEPBK_02021 | -
__Ecoli_panGEMs__ACPPAT181: Acyl-(acyl carrier protein):phosphate acyltransferase (C18:1) | hydron + Cis-octadec-11-enoyl-[acyl-carrier protein] (n-C18:1) + phosphate => Acyl carrier protein + Octadecanoyl-phosphate (n-C18:1) | cytosol | - | HPMMEPBK_00197 and HPMMEPBK_00193 | -
__Ecoli_panGEMs__AACPS8: Acyl-[acyl-carrier-protein] synthetase  (n-C10:0) | Acyl carrier protein + ATP(4-) + decanoate => adenosine 5'-monophosphate(2-) + Decanoyl-ACP (n-C10:0ACP) + diphosphate(3-) | cytosol | - | HPMMEPBK_00197 and HPMMEPBK_02021 | -
__Ecoli_panGEMs__3OAS120: 3-oxoacyl-[acyl-carrier-protein] synthase (n-C12:0) | Decanoyl-ACP (n-C10:0ACP) + hydron + Malonyl-[acyl-carrier protein] => 3-Oxododecanoyl-[acyl-carrier protein] + Acyl carrier protein + CO2 | cytosol | - | HPMMEPBK_00198 or HPMMEPBK_01439 | -
__Ecoli_panGEMs__3OAR120: 3-oxoacyl-[acyl-carrier-protein] reductase (n-C12:0) | 3-Oxododecanoyl-[acyl-carrier protein] + hydron + NADPH(4-) <=> (R)-3-Hydroxydodecanoyl-[acyl-carrier protein] + NADP(3-) | cytosol | - | HPMMEPBK_00196 | -
__Ecoli_panGEMs__3HAD120: 3-hydroxyacyl-[acyl-carrier-protein] dehydratase (n-C12:0) | (R)-3-Hydroxydodecanoyl-[acyl-carrier protein] => H2O + Trans-Dodec-2-enoyl-[acyl-carrier protein] | cytosol | - | HPMMEPBK_03903 or HPMMEPBK_00062 | -
__Ecoli_panGEMs__EAR120y: Enoyl-[acyl-carrier-protein] reductase (NADPH) (n-C12:0) | hydron + NADPH(4-) + Trans-Dodec-2-enoyl-[acyl-carrier protein] => Dodecanoyl-ACP (n-C12:0ACP) + NADP(3-) | cytosol | - | HPMMEPBK_00375 | -
__Ecoli_panGEMs__EDTXS1: Endotoxin Synthesis (lauroyl transferase) | Dodecanoyl-ACP (n-C12:0ACP) + (KDO)2-lipid IVA(6-) => Acyl carrier protein + KDO(2)-lipid IV(A) with laurate | cytosol | - | HPMMEPBK_00158 | -
__Ecoli_panGEMs__AACPS9: Acyl-[acyl-carrier-protein] synthetase  (n-C8:0) | Acyl carrier protein + ATP(4-) + octanoate => adenosine 5'-monophosphate(2-) + Octanoyl-ACP (n-C8:0ACP) + diphosphate(3-) | cytosol | - | HPMMEPBK_00197 and HPMMEPBK_02021 | -
__Ecoli_panGEMs__3OAS100: 3-oxoacyl-[acyl-carrier-protein] synthase (n-C10:0) | hydron + Malonyl-[acyl-carrier protein] + Octanoyl-ACP (n-C8:0ACP) => 3-Oxodecanoyl-[acyl-carrier protein] + Acyl carrier protein + CO2 | cytosol | - | HPMMEPBK_01439 or HPMMEPBK_00198 | -
__Ecoli_panGEMs__3OAR100: 3-oxoacyl-[acyl-carrier-protein] reductase (n-C10:0) | 3-Oxodecanoyl-[acyl-carrier protein] + hydron + NADPH(4-) <=> (R)-3-Hydroxydecanoyl-[acyl-carrier protein] + NADP(3-) | cytosol | - | HPMMEPBK_00196 | -
__Ecoli_panGEMs__3HAD100: 3-hydroxyacyl-[acyl-carrier-protein] dehydratase (n-C10:0) | (R)-3-Hydroxydecanoyl-[acyl-carrier protein] => H2O + Trans-Dec-2-enoyl-[acyl-carrier protein] | cytosol | - | HPMMEPBK_00062 or HPMMEPBK_03903 | -
__Ecoli_panGEMs__T2DECAI: Trans-2-decenoyl-ACP isomerase | Trans-Dec-2-enoyl-[acyl-carrier protein] <=> Cis-dec-3-enoyl-[acyl-carrier protein] (n-C10:1) | cytosol | - | HPMMEPBK_00062 | -
__Ecoli_panGEMs__3OAS121: 3-oxoacyl-[acyl-carrier-protein] synthase (n-C12:1) | Cis-dec-3-enoyl-[acyl-carrier protein] (n-C10:1) + hydron + Malonyl-[acyl-carrier protein] => 3-oxo-cis-dodec-5-enoyl-[acyl-carrier protein] + Acyl carrier protein + CO2 | cytosol | - | HPMMEPBK_01439 | -
__Ecoli_panGEMs__3OAR121: 3-oxoacyl-[acyl-carrier-protein] reductase (n-C12:1) | 3-oxo-cis-dodec-5-enoyl-[acyl-carrier protein] + hydron + NADPH(4-) => (R)-3-hydroxy-cis-dodec-5-enoyl-[acyl-carrier protein] + NADP(3-) | cytosol | - | HPMMEPBK_00196 | -
__Ecoli_panGEMs__3HAD121: 3-hydroxyacyl-[acyl-carrier-protein] dehydratase (n-C12:1) | (R)-3-hydroxy-cis-dodec-5-enoyl-[acyl-carrier protein] => H2O + Trans-3-cis-5-dodecenoyl-[acyl-carrier protein] | cytosol | - | HPMMEPBK_00062 or HPMMEPBK_03903 | -
__Ecoli_panGEMs__EAR121y: Enoyl-[acyl-carrier-protein] reductase (NADPH) (n-C12:1) | hydron + NADPH(4-) + Trans-3-cis-5-dodecenoyl-[acyl-carrier protein] => Cis-dodec-5-enoyl-[acyl-carrier protein] (n-C12:1) + NADP(3-) | cytosol | - | HPMMEPBK_00375 | -
__Ecoli_panGEMs__3OAS141: 3-oxoacyl-[acyl-carrier-protein] synthase (n-C14:1) | Cis-dodec-5-enoyl-[acyl-carrier protein] (n-C12:1) + hydron + Malonyl-[acyl-carrier protein] => 3-oxo-cis-myristol-7-eoyl-[acyl-carrier protein] + Acyl carrier protein + CO2 | cytosol | - | HPMMEPBK_01439 | -
__Ecoli_panGEMs__3OAR141: 3-oxoacyl-[acyl-carrier-protein] reductase (n-C14:1) | 3-oxo-cis-myristol-7-eoyl-[acyl-carrier protein] + hydron + NADPH(4-) => (R)-3-hydroxy-cis-myristol-7-eoyl-[acyl-carrier protein] + NADP(3-) | cytosol | - | HPMMEPBK_00196 | -
__Ecoli_panGEMs__3HAD141: 3-hydroxyacyl-[acyl-carrier-protein] dehydratase (n-C14:1) | (R)-3-hydroxy-cis-myristol-7-eoyl-[acyl-carrier protein] => H2O + Trans-3-cis-7-myristoleoyl-[acyl-carrier protein] | cytosol | - | HPMMEPBK_00062 or HPMMEPBK_03903 | -
__Ecoli_panGEMs__EAR141y: Enoyl-[acyl-carrier-protein] reductase (NADPH) (n-C14:1) | hydron + NADPH(4-) + Trans-3-cis-7-myristoleoyl-[acyl-carrier protein] => NADP(3-) + Cis-tetradec-7-enoyl-[acyl-carrier protein] (n-C14:1) | cytosol | - | HPMMEPBK_00375 | -
__Ecoli_panGEMs__G3PAT141: Glycerol-3-phosphate acyltransferase (C14:1) | sn-glycerol 3-phosphate(2-) + Cis-tetradec-7-enoyl-[acyl-carrier protein] (n-C14:1) => 1-tetradec-7-enoyl-sn-glycerol 3-phosphate + Acyl carrier protein | cytosol | - | HPMMEPBK_00197 and HPMMEPBK_03343 | -
__Ecoli_panGEMs__AGPAT141: 1-tetradec-7-enoyl-sn-glycerol 3-phosphate O-acyltransferase (n-C14:1) | 1-tetradec-7-enoyl-sn-glycerol 3-phosphate + Cis-tetradec-7-enoyl-[acyl-carrier protein] (n-C14:1) => Acyl carrier protein + 1,2-ditetradec-7-enoyl-sn-glycerol 3-phosphate | cytosol | - | HPMMEPBK_02278 | -
__Ecoli_panGEMs__AACPS6: Acyl-[acyl-carrier-protein] synthetase  (n-C18:0) | Acyl carrier protein + ATP(4-) + octadecanoate => adenosine 5'-monophosphate(2-) + Octadecanoyl-ACP (n-C18:0ACP) + diphosphate(3-) | cytosol | - | HPMMEPBK_00197 and HPMMEPBK_02021 | -
__Ecoli_panGEMs__G3PAT180: Glycerol-3-phosphate acyltransferase (C18:0) | sn-glycerol 3-phosphate(2-) + Octadecanoyl-ACP (n-C18:0ACP) => 1-stearoyl-sn-glycero-3-phosphate(2-) + Acyl carrier protein | cytosol | - | HPMMEPBK_00197 and HPMMEPBK_03343 | -
__Ecoli_panGEMs__AGPAT180: 1-octadecanoyl-sn-glycerol 3-phosphate O-acyltransferase (n-C18:0) | 1-stearoyl-sn-glycero-3-phosphate(2-) + Octadecanoyl-ACP (n-C18:0ACP) => Acyl carrier protein + 1,2-dioctadecanoyl-sn-glycerol 3-phosphate | cytosol | - | HPMMEPBK_02278 | -
__Ecoli_panGEMs__AACPS7: Acyl-[acyl-carrier-protein] synthetase  (n-C12:0) | Acyl carrier protein + ATP(4-) + dodecanoate => adenosine 5'-monophosphate(2-) + Dodecanoyl-ACP (n-C12:0ACP) + diphosphate(3-) | cytosol | - | HPMMEPBK_00197 and HPMMEPBK_02021 | -
__Ecoli_panGEMs__AGPAT120: 1-tetradecanoyl-sn-glycerol 3-phosphate O-acyltransferase (n-C12:0) | 1-lauroyl-sn-glycerol 3-phosphate(2-) + Dodecanoyl-ACP (n-C12:0ACP) => Acyl carrier protein + 1,2-didodecanoyl-sn-glycerol 3-phosphate | cytosol | - | HPMMEPBK_02278 | -
__Ecoli_panGEMs__PAPA120: Phosphatidate phosphatase (n-C12:0) | H2O + 1,2-didodecanoyl-sn-glycerol 3-phosphate => 1,2-dilauroyl-sn-glycerol + phosphate | cytosol | - | HPMMEPBK_00364 | -
__Ecoli_panGEMs__DAGK120: Diacylglycerol kinase (n-C12:0) | 1,2-dilauroyl-sn-glycerol + ATP(4-) => ADP(3-) + hydron + 1,2-didodecanoyl-sn-glycerol 3-phosphate | cytosol | - | HPMMEPBK_03344 | -
__Ecoli_panGEMs__DASYN120: CDP-diacylglycerol synthetase (n-C12:0) | CTP(4-) + hydron + 1,2-didodecanoyl-sn-glycerol 3-phosphate => CDP-1,2-didodecanoylglycerol + diphosphate(3-) | cytosol | - | HPMMEPBK_00474 | -
__Ecoli_panGEMs__PGSA120: Phosphatidylglycerol synthase (n-C12:0) | CDP-1,2-didodecanoylglycerol + sn-glycerol 3-phosphate(2-) => cytidine 5'-monophosphate(2-) + hydron + Phosphatidylglycerophosphate (didodecanoyl, n-C12:0) | cytosol | - | HPMMEPBK_01012 | -
__Ecoli_panGEMs__PGPP120: Phosphatidylglycerol phosphate phosphatase (n-C14:0) | H2O + Phosphatidylglycerophosphate (didodecanoyl, n-C12:0) => Phosphatidylglycerol (didodecanoyl, n-C12:0) + phosphate | cytosol | - | HPMMEPBK_04130 or HPMMEPBK_00364 | -
__Ecoli_panGEMs__LPLIPAL2ATG120: Lysophospholipase L2 (acyltransferase, 2-acyl-glycerophosphoglycerol, n-C12:0) | 2-Acyl-sn-glycero-3-phosphoglycerol (n-C12:0) + Phosphatidylglycerol (didodecanoyl, n-C12:0) => Acyl phosphatidylglycerol (n-C12:0) + sn-glycero-3-phosphoglycerol(1-) | cytosol | - | HPMMEPBK_03108 | -
__Ecoli_panGEMs__LPLIPAL2ATE120: Lysophospholipase L2 (acyltransferase, 2-acyl-glycerophosphoethanolamine, n-C12:0) | 2-Acyl-sn-glycero-3-phosphoethanolamine (n-C12:0) + Phosphatidylglycerol (didodecanoyl, n-C12:0) => Acyl phosphatidylglycerol (n-C12:0) + glycerophosphatidylethanolamine | cytosol | - | HPMMEPBK_03108 | -
__Ecoli_panGEMs__FADRx: FAD reductase | FAD + hydron + NADH(2-) => FADH2(2-) + NAD(1-) | cytosol | - | HPMMEPBK_03139 | -
__Ecoli_panGEMs__FE3Ri: Fe(III) reduction | FADH2(2-) + 2 iron(3+) => FAD + 2 iron(2+) + 2 hydron | cytosol | - | HPMMEPBK_03139 | -
__Ecoli_panGEMs__SHCHF: Sirohydrochlorin ferrochelatase | iron(2+) + Sirohydrochlorin => 3 hydron + siroheme(8-) | cytosol | - | HPMMEPBK_02645 | -
__Ecoli_panGEMs__FMNRx2: FMN reductase | FMN + hydron + NADPH(4-) => FMNH2(2-) + NADP(3-) | cytosol | - | HPMMEPBK_03139 or HPMMEPBK_00045 or (HPMMEPBK_01944 and HPMMEPBK_01943) | -
__Ecoli_panGEMs__FDMO: FMNH2-dependent monooxygenase | FMNH2(2-) + isethionate + dioxygen => FMN + (Z)-1,2-ethenediol + H2O + hydron + sulfite | cytosol | - | HPMMEPBK_00042 | -
__Ecoli_panGEMs__ACP1_FMN: Acid phosphatase (FMN) | FMN + H2O => phosphate + riboflavin | cytosol | - | HPMMEPBK_03097 or HPMMEPBK_04161 or HPMMEPBK_04545 | -
__Ecoli_panGEMs__RBFK: Riboflavin kinase | ATP(4-) + riboflavin => ADP(3-) + FMN + hydron | cytosol | - | HPMMEPBK_03752 | -
__Ecoli_panGEMs__FMNRx: FMN reductase | FMN + hydron + NADH(2-) => FMNH2(2-) + NAD(1-) | cytosol | - | HPMMEPBK_00045 or HPMMEPBK_03139 | -
__Ecoli_panGEMs__FDMO3: FMNH2-dependent monooxygenase (ethanesulfonate) | ethanesulfonate + FMNH2(2-) + dioxygen => acetaldehyde + FMN + H2O + hydron + sulfite | cytosol | - | HPMMEPBK_00042 | -
__Ecoli_panGEMs__MTHFR2: 5,10-methylenetetrahydrofolate reductase (NADH) | 2 hydron + (6R)-5,10-methylenetetrahydrofolate(2-) + NADH(2-) => 5-Methyltetrahydrofolate + NAD(1-) | cytosol | - | HPMMEPBK_03243 | -
__Ecoli_panGEMs__METS: Methionine synthase | 5-Methyltetrahydrofolate + L-homocysteine zwitterion => hydron + L-methionine + (6S)-5,6,7,8-tetrahydrofolate(2-) | cytosol | - | HPMMEPBK_03319 or HPMMEPBK_03112 | -
__Ecoli_panGEMs__KAS15: Beta-ketoacyl-ACP synthase (2) | acetyl-CoA(4-) + hydron + Malonyl-[acyl-carrier protein] => Acetoacetyl-ACP + CO2 + coenzyme A(4-) | cytosol | - | HPMMEPBK_00194 | -
__Ecoli_panGEMs__3OAR40: 3-oxoacyl-[acyl-carrier-protein] reductase (n-C4:0) | Acetoacetyl-ACP + hydron + NADPH(4-) <=> (3R)-3-Hydroxyacyl-[acyl-carrier protein] + NADP(3-) | cytosol | - | HPMMEPBK_00196 | -
__Ecoli_panGEMs__3HAD40: 3-hydroxyacyl-[acyl-carrier-protein] dehydratase (n-C4:0) | (3R)-3-Hydroxyacyl-[acyl-carrier protein] => But-2-enoyl-[acyl-carrier protein] + H2O | cytosol | - | HPMMEPBK_00062 or HPMMEPBK_03903 | -
__Ecoli_panGEMs__EAR40y: Enoyl-[acyl-carrier-protein] reductase (NADPH) (n-C4:0) | But-2-enoyl-[acyl-carrier protein] + hydron + NADPH(4-) => Butyryl-ACP (n-C4:0ACP) + NADP(3-) | cytosol | - | HPMMEPBK_00375 | -
__Ecoli_panGEMs__3OAS60: 3-oxoacyl-[acyl-carrier-protein] synthase (n-C6:0) | Butyryl-ACP (n-C4:0ACP) + hydron + Malonyl-[acyl-carrier protein] => 3-Oxohexanoyl-[acyl-carrier protein] + Acyl carrier protein + CO2 | cytosol | - | HPMMEPBK_00198 or HPMMEPBK_01439 | -
__Ecoli_panGEMs__3OAR60: 3-oxoacyl-[acyl-carrier-protein] reductase (n-C6:0) | 3-Oxohexanoyl-[acyl-carrier protein] + hydron + NADPH(4-) <=> (R)-3-Hydroxyhexanoyl-[acyl-carrier protein] + NADP(3-) | cytosol | - | HPMMEPBK_00196 | -
__Ecoli_panGEMs__3HAD60: 3-hydroxyacyl-[acyl-carrier-protein] dehydratase (n-C6:0) | (R)-3-Hydroxyhexanoyl-[acyl-carrier protein] => H2O + Trans-Hex-2-enoyl-[acyl-carrier protein] | cytosol | - | HPMMEPBK_00062 or HPMMEPBK_03903 | -
__Ecoli_panGEMs__EAR60y: Enoyl-[acyl-carrier-protein] reductase (NADPH) (n-C6:0) | hydron + NADPH(4-) + Trans-Hex-2-enoyl-[acyl-carrier protein] => Hexanoyl-ACP (n-C6:0ACP) + NADP(3-) | cytosol | - | HPMMEPBK_00375 | -
__Ecoli_panGEMs__3OAS80: 3-oxoacyl-[acyl-carrier-protein] synthase (n-C8:0) | hydron + Hexanoyl-ACP (n-C6:0ACP) + Malonyl-[acyl-carrier protein] => 3-Oxooctanoyl-[acyl-carrier protein] + Acyl carrier protein + CO2 | cytosol | - | HPMMEPBK_01439 or HPMMEPBK_00198 | -
__Ecoli_panGEMs__3OAR80: 3-oxoacyl-[acyl-carrier-protein] reductase (n-C8:0) | 3-Oxooctanoyl-[acyl-carrier protein] + hydron + NADPH(4-) <=> (R)-3-Hydroxyoctanoyl-[acyl-carrier protein] + NADP(3-) | cytosol | - | HPMMEPBK_00196 | -
__Ecoli_panGEMs__3HAD80: 3-hydroxyacyl-[acyl-carrier-protein] dehydratase (n-C8:0) | (R)-3-Hydroxyoctanoyl-[acyl-carrier protein] => H2O + Trans-Oct-2-enoyl-[acyl-carrier protein] | cytosol | - | HPMMEPBK_00062 or HPMMEPBK_03903 | -
__Ecoli_panGEMs__EAR80y: Enoyl-[acyl-carrier-protein] reductase (NADPH) (n-C8:0) | hydron + NADPH(4-) + Trans-Oct-2-enoyl-[acyl-carrier protein] => NADP(3-) + Octanoyl-ACP (n-C8:0ACP) | cytosol | - | HPMMEPBK_00375 | -
__Ecoli_panGEMs__FA80ACPHi: Fatty-acyl-ACP hydrolase | H2O + Octanoyl-ACP (n-C8:0ACP) => Acyl carrier protein + hydron + octanoate | cytosol | - | HPMMEPBK_04116 | -
__Ecoli_panGEMs__DASYN161: CDP-diacylglycerol synthetase (n-C16:1) | CTP(4-) + hydron + 1,2-dihexadec-9-enoyl-sn-glycerol 3-phosphate => CDP-1,2-dihexadec-9-enoylglycerol + diphosphate(3-) | cytosol | - | HPMMEPBK_03898 | -
__Ecoli_panGEMs__CDAPPA161: CDP-Diacylglycerol pyrophostatase (n-C16:1) | CDP-1,2-dihexadec-9-enoylglycerol + H2O => cytidine 5'-monophosphate(2-) + 2 hydron + 1,2-dihexadec-9-enoyl-sn-glycerol 3-phosphate | cytosol | - | HPMMEPBK_03220 | -
__Ecoli_panGEMs__PAPA161: Phosphatidate phosphatase (n-C16:1) | H2O + 1,2-dihexadec-9-enoyl-sn-glycerol 3-phosphate => 1,2-di-palmitoleoyl-2-sn-glycerol + phosphate | cytosol | - | HPMMEPBK_00364 | -
__Ecoli_panGEMs__DAGK161: Diacylglycerol kinase (n-C16:1) | 1,2-di-palmitoleoyl-2-sn-glycerol + ATP(4-) => ADP(3-) + hydron + 1,2-dihexadec-9-enoyl-sn-glycerol 3-phosphate | cytosol | - | HPMMEPBK_03344 | -
__Ecoli_panGEMs__RNDR1b: Ribonucleoside-diphosphate reductase (ADP) (glutaredoxin) | ADP(3-) + Glutaredoxin (reduced) => dADP(3-) + Glutaredoxin (oxidized) + H2O | cytosol | - | (HPMMEPBK_01850 and HPMMEPBK_01851 and HPMMEPBK_00168) or (HPMMEPBK_01850 and HPMMEPBK_01851 and HPMMEPBK_02896) or (HPMMEPBK_04572 and HPMMEPBK_01850 and HPMMEPBK_01851) or (HPMMEPBK_01850 and HPMMEPBK_01851 and HPMMEPBK_00752) | -
__Ecoli_panGEMs__GRXR: Glutaredoxin reductase | Glutaredoxin (oxidized) + 2 glutathionate(1-) => Glutaredoxin (reduced) + glutathione disulfide(2-) | cytosol | - | HPMMEPBK_00168 or HPMMEPBK_02896 or HPMMEPBK_00752 or HPMMEPBK_04572 | -
__Ecoli_panGEMs__RNDR3b: Ribonucleoside-diphosphate reductase (CDP) (glutaredoxin) | CDP(3-) + Glutaredoxin (reduced) => dCDP(3-) + Glutaredoxin (oxidized) + H2O | cytosol | - | (HPMMEPBK_04572 and HPMMEPBK_01850 and HPMMEPBK_01851) or (HPMMEPBK_01850 and HPMMEPBK_01851 and HPMMEPBK_02896) or (HPMMEPBK_01850 and HPMMEPBK_01851 and HPMMEPBK_00168) or (HPMMEPBK_01850 and HPMMEPBK_01851 and HPMMEPBK_00752) | -
__Ecoli_panGEMs__RNDR4b: Ribonucleoside-diphosphate reductase (UDP) (glutaredoxin) | Glutaredoxin (reduced) + UDP(3-) => dUDP(3-) + Glutaredoxin (oxidized) + H2O | cytosol | - | (HPMMEPBK_04572 and HPMMEPBK_01850 and HPMMEPBK_01851) or (HPMMEPBK_01850 and HPMMEPBK_01851 and HPMMEPBK_02896) or (HPMMEPBK_01850 and HPMMEPBK_01851 and HPMMEPBK_00752) or (HPMMEPBK_01850 and HPMMEPBK_01851 and HPMMEPBK_00168) | -
__Ecoli_panGEMs__PAPSR2: Phosphoadenylyl-sulfate reductase (glutaredoxin) | Glutaredoxin (reduced) + 3'-phosphonato-5'-adenylyl sulfate(4-) => Glutaredoxin (oxidized) + 2 hydron + adenosine 3',5'-bismonophosphate(4-) + sulfite | cytosol | - | (HPMMEPBK_02896 and HPMMEPBK_01942) or (HPMMEPBK_04572 and HPMMEPBK_01942) or (HPMMEPBK_00168 and HPMMEPBK_01942) or (HPMMEPBK_00752 and HPMMEPBK_01942) | -
__Ecoli_panGEMs__DASYN181: CDP-diacylglycerol synthetase (n-C18:1) | CTP(4-) + hydron + 1,2-dioctadec-11-enoyl-sn-glycerol 3-phosphate => CDP-1,2-dioctadec-11-enoylglycerol + diphosphate(3-) | cytosol | - | HPMMEPBK_03898 | -
__Ecoli_panGEMs__CDAPPA181: CDP-Diacylglycerol pyrophostatase (n-C18:1) | CDP-1,2-dioctadec-11-enoylglycerol + H2O => cytidine 5'-monophosphate(2-) + 2 hydron + 1,2-dioctadec-11-enoyl-sn-glycerol 3-phosphate | cytosol | - | HPMMEPBK_03220 | -
__Ecoli_panGEMs__PAPA181: Phosphatidate phosphatase (n-C18:1) | H2O + 1,2-dioctadec-11-enoyl-sn-glycerol 3-phosphate => 1,2-di-[(11Z)-octadecenoyl]glycerol + phosphate | cytosol | - | HPMMEPBK_00364 | -
__Ecoli_panGEMs__DAGK181: Diacylglycerol kinase (n-C18:1) | 1,2-di-[(11Z)-octadecenoyl]glycerol + ATP(4-) => ADP(3-) + hydron + 1,2-dioctadec-11-enoyl-sn-glycerol 3-phosphate | cytosol | - | HPMMEPBK_03344 | -
__Ecoli_panGEMs__EAR141x: Enoyl-[acyl-carrier-protein] reductase (NADH) (n-C14:1) | hydron + NADH(2-) + Trans-3-cis-7-myristoleoyl-[acyl-carrier protein] => NAD(1-) + Cis-tetradec-7-enoyl-[acyl-carrier protein] (n-C14:1) | cytosol | - | HPMMEPBK_00375 | -
__Ecoli_panGEMs__FA141ACPHi: Fatty-acyl-ACP hydrolase | H2O + Cis-tetradec-7-enoyl-[acyl-carrier protein] (n-C14:1) => Acyl carrier protein + hydron + myristoleate | cytosol | - | HPMMEPBK_04116 | -
__Ecoli_panGEMs__EAR181y: Enoyl-[acyl-carrier-protein] reductase (NADPH) (n-C18:1) | hydron + NADPH(4-) + Trans-3-cis-11-vacceoyl-[acyl-carrier protein] => NADP(3-) + Cis-octadec-11-enoyl-[acyl-carrier protein] (n-C18:1) | cytosol | - | HPMMEPBK_00375 | -
__Ecoli_panGEMs__3OAR140: 3-oxoacyl-[acyl-carrier-protein] reductase (n-C14:0) | 3-Oxotetradecanoyl-[acyl-carrier protein] + hydron + NADPH(4-) <=> (R)-3-Hydroxytetradecanoyl-[acyl-carrier protein] + NADP(3-) | cytosol | - | HPMMEPBK_00196 | -
__Ecoli_panGEMs__U23GAAT: UDP-3-O-(3-hydroxymyristoyl)glucosamine acyltransferase | (R)-3-Hydroxytetradecanoyl-[acyl-carrier protein] + UDP-3-O-[(3R)-3-hydroxytetradecanoyl]-alpha-D-glucosamine(1-) => Acyl carrier protein + hydron + UDP-2,3-bis(3-hydroxytetradecanoyl)glucosamine | cytosol | - | HPMMEPBK_03902 | -
__Ecoli_panGEMs__USHD: UDP-sugar hydrolase | H2O + UDP-2,3-bis(3-hydroxytetradecanoyl)glucosamine => 2 hydron + lipid X(2-) + uridine 5'-monophosphate(2-) | cytosol | - | HPMMEPBK_04236 | -
__Ecoli_panGEMs__DASYN140: CDP-diacylglycerol synthetase (n-C14:0) | CTP(4-) + hydron + 1,2-dimyrsitoylphosphatidate(2-) => CDP-1,2-ditetradecanoylglycerol + diphosphate(3-) | cytosol | - | HPMMEPBK_03898 | -
__Ecoli_panGEMs__PSSA140: Phosphatidylserine syntase (n-C14:0) | CDP-1,2-ditetradecanoylglycerol + L-serine => cytidine 5'-monophosphate(2-) + hydron + Phosphatidylserine (ditetradecanoyl, n-C14:0) | cytosol | - | HPMMEPBK_01741 | -
__Ecoli_panGEMs__PSD140: Phosphatidylserine decarboxylase (n-C14:0) | hydron + Phosphatidylserine (ditetradecanoyl, n-C14:0) => CO2 + Phosphatidylethanolamine (ditetradecanoyl, n-C14:0) | cytosol | - | HPMMEPBK_03501 | -
__Ecoli_panGEMs__DASYN180: CDP-diacylglycerol synthetase (n-C18:0) | CTP(4-) + hydron + 1,2-dioctadecanoyl-sn-glycerol 3-phosphate => CDP-1,2-dioctadecanoylglycerol + diphosphate(3-) | cytosol | - | HPMMEPBK_03898 | -
__Ecoli_panGEMs__PGSA180: Phosphatidylglycerol synthase (n-C18:0) | CDP-1,2-dioctadecanoylglycerol + sn-glycerol 3-phosphate(2-) => cytidine 5'-monophosphate(2-) + hydron + Phosphatidylglycerophosphate (dioctadecanoyl, n-C18:0) | cytosol | - | HPMMEPBK_01012 | -
__Ecoli_panGEMs__PGPP180: Phosphatidylglycerol phosphate phosphatase (n-C18:0) | H2O + Phosphatidylglycerophosphate (dioctadecanoyl, n-C18:0) => Phosphatidylglycerol (dioctadecanoyl, n-C18:0) + phosphate | cytosol | - | HPMMEPBK_04130 or HPMMEPBK_00364 | -
__Ecoli_panGEMs__LPLIPAL2ATG180: Lysophospholipase L2 (acyltransferase, 2-acyl-glycerophosphoglycerol, n-C18:0) | 2-Acyl-sn-glycero-3-phosphoglycerol (n-C18:0) + Phosphatidylglycerol (dioctadecanoyl, n-C18:0) => Acyl phosphatidylglycerol (n-C18:0) + sn-glycero-3-phosphoglycerol(1-) | cytosol | - | HPMMEPBK_03108 | -
__Ecoli_panGEMs__LPLIPAL2ATE180: Lysophospholipase L2 (acyltransferase, 2-acyl-glycerophosphoethanolamine, n-C18:0) | 2-octadecanoyl-sn-glycero-3-phosphoethanolamine + Phosphatidylglycerol (dioctadecanoyl, n-C18:0) => Acyl phosphatidylglycerol (n-C18:0) + glycerophosphatidylethanolamine | cytosol | - | HPMMEPBK_03108 | -
__Ecoli_panGEMs__DASYN141: CDP-diacylglycerol synthetase (n-C14:1) | CTP(4-) + hydron + 1,2-ditetradec-7-enoyl-sn-glycerol 3-phosphate => CDP-1,2-ditetradec-7-enoylglycerol + diphosphate(3-) | cytosol | - | HPMMEPBK_03898 | -
__Ecoli_panGEMs__CDAPPA141: CDP-Diacylglycerol pyrophostatase (n-C14:1) | CDP-1,2-ditetradec-7-enoylglycerol + H2O => cytidine 5'-monophosphate(2-) + 2 hydron + 1,2-ditetradec-7-enoyl-sn-glycerol 3-phosphate | cytosol | - | HPMMEPBK_03220 | -
__Ecoli_panGEMs__PAPA141: Phosphatidate phosphatase (n-C14:1) | H2O + 1,2-ditetradec-7-enoyl-sn-glycerol 3-phosphate => 1,2-di-(7Z-tetradecenoyl)-sn-glycerol + phosphate | cytosol | - | HPMMEPBK_00364 | -
__Ecoli_panGEMs__DAGK141: Diacylglycerol kinase (n-C14:1) | 1,2-di-(7Z-tetradecenoyl)-sn-glycerol + ATP(4-) => ADP(3-) + hydron + 1,2-ditetradec-7-enoyl-sn-glycerol 3-phosphate | cytosol | - | HPMMEPBK_03344 | -
__Ecoli_panGEMs__EAR180x: Enoyl-[acyl-carrier-protein] reductase (NADH) (n-C18:0) | hydron + NADH(2-) + Trans-octadec-2-enoyl-[acyl-carrier protein] => NAD(1-) + Octadecanoyl-ACP (n-C18:0ACP) | cytosol | - | HPMMEPBK_00375 | -
__Ecoli_panGEMs__ACPPAT180: Acyl-(acyl carrier protein):phosphate acyltransferase (C18:0) | hydron + Octadecanoyl-ACP (n-C18:0ACP) + phosphate => Acyl carrier protein + Octadecanoyl-phosphate (n-C18:0) | cytosol | - | HPMMEPBK_00197 and HPMMEPBK_00193 | -
__Ecoli_panGEMs__APG3PAT180: Acyl-phosphate:glycerol-3-phosphate acyltransferase (C18:0) | sn-glycerol 3-phosphate(2-) + Octadecanoyl-phosphate (n-C18:0) => 1-stearoyl-sn-glycero-3-phosphate(2-) + hydron + phosphate | cytosol | - | HPMMEPBK_02317 | -